2702.171 (emmamglass/bacterialvaginosis_interactions): Nicotinate and nicotinamide metabolism
Organism: Gardnerella vaginalis
12 reactions and 11 genes.
The model file names no subsystems; reactions are grouped by the subsystem or pathway that their identifiers have in BiGG, VMH, KEGG or MetaCyc, so a group may be only a fragment of its pathway.
Identifiers like gva:HMPREF0424_0680 are KEGG genes, often of other species, which seem to stand in for this genome's matching genes.

reaction | equation | compartment | EC | gene rule | PMID
Rxnbwi-19.X | ATP + NAD ⇌ NADP + ADP + H+ | cytosol | 2.7.1.23 | gva:HMPREF0424_0680 | -
NAD diphosphatase | H2O + NAD → AMP + 2 H+ + Nicotinamide ribonucleotide | cytosol | 3.6.1.22, 3.6.1.9 | poc:NCTC13071_01717 | -
Nicotinamide-D-ribonucleotide amidohydrolase | Nicotinamide ribonucleotide + H2O ⇌ NH3 + Nicotinate ribonucleotide | cytosol | 3.5.1.42 | gva:HMPREF0424_1022 | -
Nicotinate Phosphoribosyltransferase | Nicotinate ribonucleotide + PPi ⇌ PRPP + Niacin | cytosol | 2.4.2.11 | gva:HMPREF0424_0330 or aaxa:NCTC10138_01451 | -
Nicotinamidase | H2O + Nicotinamide ⇌ NH3 + Niacin | cytosol | 3.5.1.19, 3.5.1.4 | tep:TepRe1_1603 | -
Atp:Nicotinamide-Nucleotide Adenylyltransferase, Nucleus | ATP + Nicotinate ribonucleotide → Deamido-NAD + PPi | cytosol | 2.7.7.1, 2.7.7.18 | gva:HMPREF0424_1016 or mul:MUL_3692 | -
Nad(+) Synthase (Glutamine-Hydrolysing) | H2O + ATP + L-Glutamine + Deamido-NAD → NAD + PPi + AMP + L-Glutamate + 2 H+ | cytosol | 6.3.5.1 | gva:HMPREF0424_0887 | -
Deamino-NAD+ nucleotidohydrolase | H2O + Deamido-NAD ⇌ AMP + 2 H+ + Nicotinate ribonucleotide | cytosol | 3.6.1.22, 3.6.1.9 | poc:NCTC13071_01717 | -
Nicotinate D-ribonucleotide phosphohydrolase | H2O + Nicotinate ribonucleotide → Nicotinate D-ribonucleoside + Phosphate | cytosol | 3.1.3.5 | bana:BARAN1_0251 | -
Atp:Nicotinamide-Nucleotide Adenylyltransferase, Nucleus | ATP + Nicotinamide ribonucleotide ⇌ NAD + PPi | cytosol | 2.7.7.1, 2.7.7.18 | gva:HMPREF0424_1016 or mul:MUL_3692 | -
Nicotinamide ribonucleotide phosphohydrolase | H2O + Nicotinamide ribonucleotide ⇌ Phosphate + N-Ribosylnicotinamide | cytosol | 3.1.3.5 | bana:BARAN1_0251 | -
N-ribosylnicotinamide ribohydrolase | N-Ribosylnicotinamide + H2O → beta-D-Ribofuranose + H+ + Nicotinamide | cytosol | 3.2.2.-, 3.2.2.1 | gvg:HMPREF0421_21146 | -